One subsystem of EMBL GEMs Allobaculum stercoricanis DSM 13633, a genome-scale metabolic model of Allobaculum stercoricanis DSM 13633: 56 reactions and 38 genes.
The model file names no subsystems; reactions are grouped by the subsystem or pathway that their identifiers have in BiGG, VMH, KEGG or MetaCyc, so a group may be only a fragment of its pathway.

- 5-Dehydro-D-gluconate + H+ + NADPH <-> D-Gluconate + NADP+ in the cytosol. 5-dehydro-D-gluconate reductase (EC 1.1.1.69), encoded by ALLST_RS0108980.
- Arbutin 6-phosphate + H2O -> D-Glucose 6-phosphate + Hydroquinone in the cytosol. Arbutin 6-phosphate glucohydrolase (EC 3.2.1.86), encoded by ALLST_RS0106295.
- D-Glucose 1-phosphate <-> D-Glucose 6-phosphate in the cytosol. Phosphoglucomutase (EC 5.4.2.5), encoded by glmM or ALLST_RS0104955.
- D-Glucose 6-phosphate + UDPglucose -> H+ + Alpha,alpha'-Trehalose 6-phosphate + UDP in the cytosol. Alpha,alpha-trehalose-phosphate synthase (UDP-forming) (EC 2.4.1.15), no gene assigned.
- H2O + Alpha,alpha'-Trehalose 6-phosphate -> D-Glucose 6-phosphate + D-Glucose in the cytosol. Trehalose-6-phosphate hydrolase (EC 3.2.1.93), encoded by ALLST_RS0104070 or ALLST_RS0106460.
- N-acetylmuramate 6-phosphate + H2O -> N-Acetyl-D-glucosamine 6-phosphate + D-Lactate in the cytosol. N-acetylmuramate 6-phosphate hydrolase (EC 4.2.1.126), encoded by murQ.
- N-Acetyl-D-glucosamine 6-phosphate + H2O -> Acetate + D-Glucosamine 6-phosphate in the cytosol. N-acetylglucosamine-6-phosphate deacetylase (EC 3.5.1.25), encoded by nagA.
- D-Glucosamine 6-phosphate + H2O -> D-Fructose 6-phosphate + Ammonium in the cytosol. Glucosamine-6-phosphate deaminase (EC 3.5.99.6), encoded by nagB.
- D-Fructose 6-phosphate + H2O -> D-Fructose + Phosphate in the cytosol. D-fructose 6-phosphate phosphatase, encoded by ALLST_RS0108560.
- ATP + D-Fructose -> ADP + D-Fructose 6-phosphate + H+ in the cytosol. Hexokinase (D-fructose:ATP) (EC 2.7.1.4), encoded by ALLST_RS0109485.
- D-Glyceraldehyde + H+ + NADH <-> Glycerol + NAD+ in the cytosol. Alcohol dehydrogenase (glycerol) (EC 1.1.1.72), no gene assigned.
- ATP + Glycerol -> ADP + Glycerol 3-phosphate + H+ in the cytosol. Glycerol kinase (EC 2.7.1.30), encoded by glpK or ALLST_RS0108255.
- Glycerol 3-phosphate + NADP+ <-> Dihydroxyacetone phosphate + H+ + NADPH in the cytosol. Glycerol-3-phosphate dehydrogenase (NADP) (EC 1.1.1.94), encoded by ALLST_RS0104430.
- D-Tagatose 1,6-biphosphate <-> Dihydroxyacetone phosphate + Glyceraldehyde 3-phosphate in the cytosol. Tagatose-bisphosphate aldolase (EC 4.1.2.40), no gene assigned.
- Glycerol 3-phosphate + H2O -> Glycerol + Phosphate in the cytosol. Glycerol-3-phosphatase (EC 3.1.3.21), encoded by ALLST_RS0108560.
- Acetaldehyde + H2O + NAD+ -> Acetate + 2 H+ + NADH in the cytosol. Aldehyde dehydrogenase (acetaldehyde, NAD) (EC 1.2.1.5), encoded by ALLST_RS11000.
- D Arabinose <-> D-Ribulose in the cytosol. L-fucose isomerase (EC 5.3.1.3), encoded by mutS.
- H2O + 6pgg c -> D-Glucose 6-phosphate + D-Glucose in the cytosol. 6-phospho-beta-glucosidase, encoded by ALLST_RS0106295.
- 2-Dehydro-3-deoxy-D-gluconate + ATP -> 2-Dehydro-3-deoxy-D-gluconate 6-phosphate + ADP + H+ in the cytosol. 2-dehydro-3-deoxygluconokinase (EC 2.7.1.45), encoded by ALLST_RS0108985.
- H2O + Sucrose 6-phosphate -> D-Fructose + D-Glucose 6-phosphate in the cytosol. Beta-fructofuranosidase (EC 3.2.1.26), encoded by ALLST_RS10690.
- ATP + D-Fructose 1-phosphate -> ADP + D-Fructose 1,6-bisphosphate + H+ in the cytosol. Fructose-1-phosphate kinase (EC 2.7.1.56), encoded by pfkB.
- H2O + Melibiose -> D-Galactose + D-Glucose in the cytosol. A-galactosidase (melibiose) (EC 3.2.1.22), encoded by ALLST_RS0104495.
- ATP + D-Galactose <-> ADP + Alpha-D-Galactose 1-phosphate + H+ in the cytosol. Galactokinase (EC 2.7.1.6), encoded by ALLST_RS0105225.
- H+ + Hydroxypyruvate + NADH -> (R)-Glycerate + NAD+ in the cytosol. Hydroxypyruvate reductase (NADH) (EC 1.1.1.81), encoded by ALLST_RS0104870.
- H2O + Lactose -> D-Galactose + D-Glucose in the cytosol. B-galactosidase (EC 3.2.1.23), encoded by lacZ.
- H2O + Lactose -> D-Galactose + D-Glucose in the periplasm. B-galactosidase (EC 3.2.1.23), no gene assigned.
- H+ + L-Lactaldehyde + NADH <-> (S)-Propane-1,2-diol + NAD+ in the cytosol. Lacaldehyde reductase (S-propane-1,2-diol forming) (EC 1.1.1.77), encoded by fucO or ALLST_RS11000 or WP_083921998.1.
- Methylisocitrate <-> Pyruvate + Succinate in the cytosol. Methylisocitrate lyase (EC 4.1.3.30), no gene assigned.
- 2-Oxobutanoate + CoA -> Formate + Propanoyl-CoA in the cytosol. 2-Oxobutanoate formate lyase (EC 2.3.1.54), encoded by ALLST_RS0102865 and hypD.
- H2O + Oxaloacetate + Propanoyl-CoA -> 2-Methylcitrate + CoA + H+ in the cytosol. 2-methylcitrate synthase (EC 2.3.3.5), encoded by ALLST_RS0102625.
- Phosphate + Propanoyl-CoA -> CoA + Propanoyl phosphate in the cytosol. Phosphate acetyltransferase (EC 2.3.1.8), encoded by WP_026472845.1.
- ADP + Propanoyl phosphate <-> ATP + Propionate (n-C3:0) in the cytosol. Propionate kinase (EC 2.7.2.15), encoded by ALLST_RS0105935.
- ATP + CoA + Propionate (n-C3:0) -> ADP + Phosphate + Propanoyl-CoA in the cytosol. Acetate-CoA ligase (ADP-forming) (EC 6.2.1.13), no gene assigned.
- ATP + D-Tagatose 6-phosphate -> ADP + H+ + D-Tagatose 1,6-biphosphate in the cytosol. Phosphofructokinase (EC 2.7.1.56), encoded by pfkA.
- 2-Phosphoglycolate + H2O -> Glycolate + Phosphate in the cytosol. Phosphoglycolate phosphatase (EC 3.1.3.18), encoded by ALLST_RS0107255 or ALLST_RS10685 or WP_019893961.1.
- D-Mannose 1-phosphate <-> D-Mannose 6-phosphate in the cytosol. Phosphomannomutase (EC 5.4.2.8), encoded by WP_026472798.1.
- H2O + D-Mannose 6-phosphate -> D-Mannose + Phosphate in the cytosol. Mannose 6-phosphate phosphatase, encoded by ALLST_RS0108560.
- ATP + D-Mannose -> ADP + H+ + D-Mannose 6-phosphate in the cytosol. Hexokinase (D-mannose:ATP) (EC 2.7.1.7), no gene assigned.
- H2O + Sucrose -> D-Fructose + D-Glucose in the cytosol. Sucrose hydrolyzing enzyme (EC 3.2.1.48), encoded by ALLST_RS0106460.
- UDPglucose <-> UDPgalactose in the cytosol. UDPglucose 4-epimerase (EC 5.1.3.2), encoded by galE.
- D-Xylose <-> D-Xylulose in the cytosol. Xylose isomerase (EC 5.3.1.5), no gene assigned.
- ATP + D-Xylulose -> ADP + H+ + D-Xylulose 5-phosphate in the cytosol. Xylulokinase (EC 2.7.1.17), no gene assigned.
- Maltose + Maltotriose -> D-Glucose + Maltotetraose in the cytosol. Amylomaltase (maltotriose) (EC 2.4.1.25), encoded by WP_019891941.1.
- Maltose + Maltotetraose -> D-Glucose + Maltopentaose in the cytosol. Amylomaltase (maltotetraose) (EC 2.4.1.25), encoded by WP_019891941.1.
- Maltose + Maltopentaose -> D-Glucose + Maltohexaose in the cytosol. Amylomaltase (maltopentaose) (EC 2.4.1.25), encoded by WP_019891941.1.
- Maltose + Maltohexaose -> D-Glucose + Maltoheptaose in the cytosol. Amylomaltase (maltohexaose) (EC 2.4.1.25), encoded by WP_019891941.1.
- H2O + Maltoheptaose -> D-Glucose + Maltohexaose in the cytosol. Maltodextrin glucosidase (maltoheptaose) (EC 3.2.1.20), encoded by ALLST_RS0104495 or ALLST_RS0106460.
- H2O + Maltohexaose -> D-Glucose + Maltopentaose in the cytosol. Maltodextrin glucosidase (maltohexaose) (EC 3.2.1.20), encoded by ALLST_RS0104495 or ALLST_RS0106460.
- H2O + Maltopentaose -> D-Glucose + Maltotetraose in the cytosol. Maltodextrin glucosidase (maltopentaose) (EC 3.2.1.74), encoded by ALLST_RS0104495 or ALLST_RS0106460.
- H2O + Maltotetraose -> D-Glucose + Maltotriose in the cytosol. Maltodextrin glucosidase (maltotetraose), encoded by ALLST_RS0104495 or ALLST_RS0106460.
- H2O + Maltotriose -> D-Glucose + Maltose in the cytosol. Maltodextrin glucosidase (maltotriose) (EC 3.2.1.20), encoded by ALLST_RS0104495 or ALLST_RS0106460.
- Maltopentaose + Phosphate <-> D-Glucose 1-phosphate + Maltotetraose in the cytosol. Maltodextrin phosphorylase (maltopentaose) (EC 2.4.1.1), encoded by ALLST_RS09570.
- Maltohexaose + Phosphate <-> D-Glucose 1-phosphate + Maltopentaose in the cytosol. Maltodextrin phosphorylase (maltohexaose) (EC 2.4.1.1), encoded by ALLST_RS09570.
- Maltoheptaose + Phosphate <-> D-Glucose 1-phosphate + Maltohexaose in the cytosol. Maltodextrin phosphorylase (maltoheptaose) (EC 2.4.1.1), encoded by ALLST_RS09570.
- H2O + Alpha-D-Ribose 5-phosphate -> Phosphate + D-Ribose in the cytosol. Ribose 5-phosphate phosphatase, encoded by ALLST_RS0108560.
- ATP + D-Ribose -> ADP + H+ + Alpha-D-Ribose 5-phosphate in the cytosol. Ribokinase (EC 2.7.1.15), no gene assigned.

Genes: ALLST_RS0108980, ALLST_RS0106295, murQ, nagA, ALLST_RS11000, WP_019891941.1, mutS, ALLST_RS0108985, ALLST_RS0108560, ALLST_RS10690, pfkB, ALLST_RS0104430, nagB, ALLST_RS0105225, ALLST_RS0104495, glpK, ALLST_RS0108255, ALLST_RS0109485, ALLST_RS0104870, lacZ, fucO, WP_083921998.1, ALLST_RS0102625, ALLST_RS0106460, ALLST_RS09570, ALLST_RS0102865, hypD, pfkA, ALLST_RS0107255, ALLST_RS10685, WP_019893961.1, glmM, ALLST_RS0104955, WP_026472798.1, ALLST_RS0105935, WP_026472845.1, ALLST_RS0104070, galE

Subsystem: Alternate Carbon Metabolism